A KEGG organism pathway
Organism: Methanosarcina lacustris (Prokaryotes > Archaea > Methanobacteriota > Methanosarcina)
Projected from a reference pathway through KEGG orthologs, so not all of it need apply to this organism.

Reactions:
  3-Oxohexanoyl-CoA <=> Butanoyl-CoA + Acetyl-CoA. Acetyl-CoA + Butanoyl-CoA <=> CoA + 3-Oxohexanoyl-CoA (R01177, EC 2.3.1.9). Catalysed by acetyl-CoA C-acetyltransferase: MSLAZ_0519.
  Acetoacetyl-CoA <=> Acetyl-CoA. 2 Acetyl-CoA <=> CoA + Acetoacetyl-CoA (R00238, EC 2.3.1.9). Catalysed by acetyl-CoA C-acetyltransferase: MSLAZ_0519.

This pathway is Fatty acid metabolism - Methanosarcina lacustris.
KEGG pathway mls01212
Class: Pathway map
